EMBL GEMs Butyrivibrio proteoclasticus P6B7: Amino acids and related molecules
Organism: Butyrivibrio proteoclasticus P6B7
11 reactions and 8 genes.
The model file names no subsystems; reactions are grouped by the subsystem or pathway that their identifiers have in BiGG, VMH, KEGG or MetaCyc, so a group may be only a fragment of its pathway.

reaction | equation | compartment | EC | gene rule | PMID
Dihydroxy acid dehydratase  2 3 dihydroxy 3 methylpentanoate | (R)-2,3-Dihydroxy-3-methylpentanoate → H2O + R 2 Oxo 3 methylpentanoate | cytosol | - | WP_026652761.1 | -
Isoleucine dehydrogenase | H2O + L-Isoleucine + NAD+ ⇌ H+ + NADH + Ammonium + R 2 Oxo 3 methylpentanoate | cytosol | 1.4.1.20, 1.4.1.9 | - | -
Imidazoleglycerol phosphate dehydratase | D-erythro-1-(Imidazol-4-yl)glycerol 3-phosphate + H+ → H2O + 3-(Imidazol-4-yl)-2-oxopropyl phosphate | cytosol | 4.2.1.19 | WP_026651212.1 | -
Histidinol phosphate transaminase | L-Glutamate + 3-(Imidazol-4-yl)-2-oxopropyl phosphate → 2-Oxoglutarate + H+ + L-Histidinol phosphate | cytosol | 2.6.1.9 | WP_026652290.1 | -
Ornithine transacetylase | N2-Acetyl-L-ornithine + L-Glutamate ⇌ N-Acetyl-L-glutamate + L Ornithine | cytosol | 2.3.1.35 | WP_026651677.1 | -
Ornithine carbamoyltransferase | Carbamoyl phosphate + L Ornithine ⇌ L-Citrulline + H+ + Phosphate | cytosol | 2.1.3.3 | - | -
Phosphoribosyl AMP cyclohydrolase | H+ + H2O + 1-(5-Phosphoribosyl)-AMP → 1-(5-Phosphoribosyl)-5-[(5-phosphoribosylamino)methylideneamino]imidazole-4-carboxamide | cytosol | 3.5.4.19 | WP_026651211.1 | -
O succinylhomoserine lyase  methanethiol | O-Succinyl-L-homoserine + Methanethiol → H+ + L-Methionine + Succinate | cytosol | 4.2.99.9 | WP_081779868.1 | -
L methionine S oxide reductase  H2O2 | Hydrogen peroxide + L-Methionine → H2O + L Methionine S oxide | cytosol | - | WP_026653569.1 | -
L methionine S oxide reductase  trdrd | Reduced thioredoxin + L Methionine S oxide → H2O + L-Methionine + Oxidized thioredoxin | cytosol | 1.8.4.13, 1.8.4.14 | WP_026653569.1 | -
Tryptophanase  L cysteine | L-Cysteine + H2O → H+ + Hydrogen sulfide + Ammonium + Pyruvate | cytosol | 4.4.1.1, 4.4.1.28, 4.4.1.8 | WP_026651784.1 | -